One subsystem of Lactobacillus sakei subsp. sakei DSM 20017 = JCM 1157 strain LT-13 (Tjmoutinho/Lactobacillus), a genome-scale metabolic model of Latilactobacillus sakei subsp. sakei DSM 20017 = JCM 1157: 5 reactions and 5 genes.
The model file names no subsystems; reactions are grouped by the subsystem or pathway that their identifiers have in BiGG, VMH, KEGG or MetaCyc, so a group may be only a fragment of its pathway.

1. dTTP:alpha-D-glucose-1-phosphate thymidylyltransferase, EC 2.7.7.24
   Glucose-1-phosphate + TTP <=> PPi + dTDPglucose  (cytosol)
   Genes: 1423833_._5_._peg_._928

2. dTDPglucose 4,6-hydro-lyase, EC 4.2.1.46
   dTDPglucose => H2O + dTDP-4-oxo-6-deoxy-D-glucose  (cytosol)
   Genes: 1423833_._5_._peg_._942

3. 1D-myo-Inositol 3-phosphate phosphohydrolase, EC 3.1.3.25
   H2O + Inositol 3-phosphate => Phosphate + L-Inositol  (cytosol)
   Genes: 1423833_._5_._peg_._1336

4. ATP:streptomycin 6-phosphotransferase, EC 2.7.1.72
   ATP + Streptomycin <=> ADP + Streptomycin 6-phosphate  (cytosol)
   Genes: 1423833_._5_._peg_._634

5. ATP:D-glucose 6-phosphotransferase, EC 2.7.1.1, 2.7.1.2
   ATP + D-Glucose <=> ADP + H+ + D-glucose-6-phosphate  (cytosol)
   Genes: 1423833_._5_._peg_._1108

Genes: 1423833_._5_._peg_._942, 1423833_._5_._peg_._928, 1423833_._5_._peg_._1336, 1423833_._5_._peg_._634, 1423833_._5_._peg_._1108

Subsystem: Streptomycin biosynthesis